AGORA2 Escherichia coli 5 2239: Nucleotide salvage pathway
Organism: Escherichia coli 5 2239
4 reactions and 6 genes.

- Adenine + 5-Phospho-alpha-D-ribose 1-diphosphate → AMP + Diphosphate in the cytosol. Adenine Phosphoribosyltransferase (EC 2.4.2.7, 2.4.2.8), encoded by BD27_RS04280 or WP_001301904.1.
- Guanine + 5-Phospho-alpha-D-ribose 1-diphosphate → GMP + Diphosphate in the cytosol. Guanine Phosphoribosyltransferase (EC 2.4.2.22, 2.4.2.7, 2.4.2.8), encoded by BD27_RS01985 or BD27_RS02765.
- Hypoxanthine + 5-Phospho-alpha-D-ribose 1-diphosphate → IMP + Diphosphate in the cytosol. Hypoxanthine Phosphoribosyltransferase (Hypoxanthine) (EC 2.4.2.8), encoded by BD27_RS01985.
- 5-Phospho-alpha-D-ribose 1-diphosphate + uracil → Diphosphate + UMP in the cytosol. uracil phosphoribosyltransferase (EC 2.4.2.9), encoded by unknown gene and (BD27_RS18020 or WP_001295473.1).

Genes: BD27_RS04280, WP_001301904.1, BD27_RS01985, BD27_RS02765, BD27_RS18020, WP_001295473.1